Peptide metabolism in Acinetobacter haemolyticus CIP 64 3
Subsystem of AGORA2 Acinetobacter haemolyticus CIP 64 3, a genome-scale metabolic model of Acinetobacter haemolyticus CIP 64 3, version 2.01. It holds 18 reactions and 6 genes.

1. Hydrolysis of L-alanyl-L-aspartate (ALAASP1c), EC 3.4.11.23
   L-alanyl-L-aspartate + Water ⇌ L-alanine + L-aspartate  (cytosol)
   Genes: (F927_RS05075 or F927_RS00430 or WP_005080490.1) or F927_RS09590 or F927_RS06365 or F927_RS00130

2. Hydrolysis of L-alanyl-L-glutamine (ALAGLN1c), EC 3.4.11.23
   L-alanyl-L-glutamine + Water ⇌ L-alanine + L-glutamine  (cytosol)
   Genes: (WP_005080490.1 or F927_RS00430 or F927_RS05075) or F927_RS09590 or F927_RS06365 or F927_RS00130

3. Hydrolysis of L-alanyl-L-glutamate (ALAGLU1c), EC 3.4.11.23
   L-alanyl-L-glutamate + Water ⇌ L-alanine + L-glutamate  (cytosol)
   Genes: (WP_005080490.1 or F927_RS00430 or F927_RS05075) or F927_RS09590 or F927_RS06365 or F927_RS00130

4. Hydrolysis of L-alanylglycine (ALAGLY1c), EC 3.4.11.23
   L-alanylglycine + Water ⇌ L-alanine + Glycine  (cytosol)
   Genes: (F927_RS05075 or WP_005080490.1 or F927_RS00430) or F927_RS09590 or F927_RS06365 or F927_RS00130

5. Hydrolysis of L-alanyl-L-histidine (ALAHIS1c), EC 3.4.11.23
   L-alanyl-L-histidine + Water ⇌ L-alanine + L-histidine  (cytosol)
   Genes: (F927_RS05075 or F927_RS00430 or WP_005080490.1) or F927_RS09590 or F927_RS06365 or F927_RS00130

6. Hydrolysis of L-alanyl-L-leucine (ALALEU1c), EC 3.4.11.23
   L-alanyl-L-leucine + Water ⇌ L-alanine + L-leucine  (cytosol)
   Genes: (WP_005080490.1 or F927_RS00430 or F927_RS05075) or F927_RS09590 or F927_RS06365 or F927_RS00130

7. Hydrolysis of L-alanyl-L-threonine (ALATHR1c), EC 3.4.11.23
   L-alanyl-L-threonine + Water ⇌ L-alanine + L-threonine  (cytosol)
   Genes: (F927_RS00430 or WP_005080490.1 or F927_RS05075) or F927_RS09590 or F927_RS06365 or F927_RS00130

8. Hydrolysis of L-methionyl-L-alanine (METALA1c), EC 3.4.11.23
   Water + L-methionyl-L-alanine ⇌ L-alanine + L-methionine  (cytosol)
   Genes: (F927_RS00430 or WP_005080490.1 or F927_RS05075) or F927_RS09590 or F927_RS06365 or F927_RS00130

9. Hydrolysis of Glycyl-L-methionine (GLYMET1c), EC 3.4.11.23
   Glycyl-L-methionine + Water ⇌ Glycine + L-methionine  (cytosol)
   Genes: (F927_RS05075 or F927_RS00430 or WP_005080490.1) or F927_RS09590 or F927_RS06365 or F927_RS00130

10. Hydrolysis of Glycyl-L-asparagine (GLYASN1c), EC 3.4.11.23
   Glycyl-L-asparagine + Water ⇌ L-asparagine + Glycine  (cytosol)
   Genes: (F927_RS05075 or WP_005080490.1 or F927_RS00430) or F927_RS09590 or F927_RS06365 or F927_RS00130

11. Hydrolysis of Glycyl-L-aspartate (GLYASP1c), EC 3.4.11.23
   Glycyl-L-aspartate + Water ⇌ L-aspartate + Glycine  (cytosol)
   Genes: (WP_005080490.1 or F927_RS00430 or F927_RS05075) or F927_RS09590 or F927_RS06365 or F927_RS00130

12. Hydrolysis of Glycyl-L-glutamine (GLYGLN1c), EC 3.4.11.23
   Glycyl-L-glutamine + Water ⇌ L-glutamine + Glycine  (cytosol)
   Genes: (F927_RS00430 or WP_005080490.1 or F927_RS05075) or F927_RS09590 or F927_RS06365 or F927_RS00130

13. Hydrolysis of Glycyl-L-glutamate (GLYGLU1c), EC 3.4.11.23
   Glycyl-L-glutamate + Water ⇌ L-glutamate + Glycine  (cytosol)
   Genes: (F927_RS05075 or WP_005080490.1 or F927_RS00430) or F927_RS09590 or F927_RS06365 or F927_RS00130

14. Hydrolysis of Glycylleucine (GLYLEUHYDROc), EC 3.4.11.2
   Glycylleucine + Water ⇌ Glycine + L-leucine  (cytosol)
   Genes: (F927_RS05075 or WP_005080490.1 or F927_RS00430) or F927_RS09590 or F927_RS06365 or F927_RS00130

15. Hydrolysis of Glycylphenylalanine (GLYPHEHYc), EC 3.4.11.2
   Glycylphenylalanine + Water ⇌ Glycine + L-phenylalanine  (cytosol)
   Genes: (F927_RS05075 or F927_RS00430 or WP_005080490.1) or F927_RS09590 or F927_RS06365 or F927_RS00130

16. Hydrolysis of Prolylglycine (GLYPROPRO1c), EC 3.4.13.18
   Glycylproline + Water ⇌ Glycine + L-proline  (cytosol)
   Genes: (WP_005080490.1 or F927_RS00430 or F927_RS05075) or F927_RS09590 or F927_RS06365 or F927_RS00130

17. Hydrolysis of Glycyl-L-tyrosine (GLYTYR1c), EC 3.4.11.23
   Glycyl-L-tyrosine + Water ⇌ Glycine + L-tyrosine  (cytosol)
   Genes: (WP_005080490.1 or F927_RS00430 or F927_RS05075) or F927_RS09590 or F927_RS06365 or F927_RS00130

18. Gly-Cys aminopeptidase (AMPTASEGC)
   Gly-Cys + Water → L-cysteine + Glycine  (cytosol)
   Genes: (F927_RS05075 or F927_RS00430 or WP_005080490.1) or F927_RS09590 or F927_RS06365 or F927_RS00130